One subsystem of P2_F9 (Mvgnu/glyclact), a genome-scale metabolic model of an organism or community that the file does not name: 4 reactions and 3 genes.
The model file names no subsystems; reactions are grouped by the subsystem or pathway that their identifiers have in BiGG, VMH, KEGG or MetaCyc, so a group may be only a fragment of its pathway.

reaction | equation | compartment | EC | gene rule | PMID
Anthranilate synthase 2 | Chorismate + Ammonium → Anthranilate + H2O + H+ + Pyruvate | cytosol | 4.1.3.27 | MMFFGEPD_04684 and MMFFGEPD_04685 | -
L-Arogenate hydro-lyase | L-Arogenate → CO2 + H2O + L-Phenylalanine | cytosol | 4.2.1.51, 4.2.1.91 | - | -
C4HP | 3-(4-Hydroxyphenyl)pyruvate + H+ ⇌ 4-Hydroxyphenylacetaldehyde + CO2 | cytosol | - | MMFFGEPD_02457 | -
SKDH_1 | 3-Dehydroshikimate + H+ + Nicotinamide adenine dinucleotide - reduced → Nicotinamide adenine dinucleotide + Shikimate | cytosol | - | - | -

Subsystem: Phenylalanine, tyrosine and tryptophan biosynthesis